Reactions with no subsystem in Edwardsiella ictaluri (strain 93-146) (part 6 of 6)
Subsystem of Path2Models BMID000000140238, a genome-scale metabolic model of Edwardsiella ictaluri (strain 93-146). It holds 847 reactions and 537 genes.

- S-acetylphosphopantotheine(2-) + a [citrate-lyase] (thiol form) ⇌ D-pantetheine 4'-phosphate + a [citrate-lyase] (acetyl form) in the intracellular. MNXR19391_i (EC 2.3.1.49), no gene assigned.
- 2 H(+) + acetate + L-selenocysteine zwitterion ⇌ H(+) + O-acetyl-L-serine zwitterion + hydrogen selenide in the intracellular. O3-Acetyl-L-serine acetate-lyase (adding hydrogen sulfide) (EC 2.5.1.47), encoded by MetaCyc_GCMY_1231_MONOMER or MetaCyc_GCMY_1878_MONOMER or MetaCyc_GCMY_3443_MONOMER. KEGG R03601.
- 2 a biotinylated [BCCP monomer] ⇌ a biotinylated [BCCP dimer] in the intracellular. MNXR22800_i, no gene assigned.
- L-canavanine + fumarate(2-) ⇌ canavaninosuccinate in the intracellular. MNXR22505_i (EC 4.3.2.1), encoded by MetaCyc_GCMY_3820_MONOMER.
- isocitrate(3-) ⇌ citrate in the intracellular. citrate hydroxymutase (EC 4.2.1.3), encoded by NT01EI_0763. KEGG R01324.
- (2S)-2-isopropylmalate(2-) ⇌ (2R,3S)-3-isopropylmalate(2-) in the intracellular. 3-isopropylmalate dehydratase (EC 4.2.1.33), encoded by NT01EI_0718 or NT01EI_2170 or NT01EI_0717 or NT01EI_2171 or MetaCyc_GCMY_711_MONOMER or MetaCyc_GCMY_712_MONOMER or MetaCyc_GCMY_2150_MONOMER. KEGG R10170.
- CoA + VC0771-MONOMER ⇌ CPLX-7944 + adenosine 3',5'-bisphosphate in the intracellular. MNXR21150_i, encoded by MetaCyc_GCMY_2369_MONOMER.
- CoA + an apo aryl-carrier protein + APO-ENTB ⇌ ENTB-CPLX + a holo aryl-carrier protein + adenosine 3',5'-bisphosphate in the intracellular. MNXR20334_i, encoded by MetaCyc_GCMY_2369_MONOMER.
- H2O + adenosine 3',5'-bisphosphate ⇌ AMP + phosphate in the intracellular. Adenosine 3',5'-bisphosphate 3'-phosphohydrolase (EC 3.1.3.7), encoded by MetaCyc_GCMY_432_MONOMER. KEGG R00188.
- AMP + RNase II substrate with no poly-A tail ⇌ RNase II poly-A substrate mRNA in the intracellular. MNXR24324_i (EC 3.1.13.1), encoded by MetaCyc_GCMY_1801_MONOMER or MetaCyc_GCMY_2082_MONOMER or MetaCyc_GCMY_3355_MONOMER or MetaCyc_GCMY_3458_MONOMER.
- 4 H2O + 2 a peptidoglycan dimer (mycobacteria) ⇌ H(+) + a peptidoglycan with D,D cross-links (mycobacteria) + 4 D-alanine zwitterion + ω, mono-trans,octa-cis-decaprenyl diphosphate in the intracellular. MNXR21182_i, no gene assigned.
- H(+) + ω, mono-trans,octa-cis-decaprenyl diphosphate + a peptidoglycan dimer (mycobacteria) ⇌ 2 N-acetylglucosamine--N-acetylmuramyl-(pentapeptide) pyrophosphoryl-decaprenol in the intracellular. MNXR21372_i (EC 2.4.1.-), no gene assigned.
- 4 H2O + 2 a peptidoglycan dimer (mycobacteria) ⇌ H(+) + a peptidoglycan with L,D cross-links (mycobacteria) + 4 D-alanine zwitterion + ω, mono-trans,octa-cis-decaprenyl diphosphate in the intracellular. MNXR21181_i, no gene assigned.
- D-alanine zwitterion + UDP-N-acetylmuramoyl-L-alanyl-D-glutamyl-meso-2,6-diaminoheptanedioate-D-alanine(4-) ⇌ UDP-N-acetylmuramoyl-L-alanyl-D-glutamyl-6-carboxy-L-lysyl-D-alanyl-D-alanine + H2O in the intracellular. UDP-N-acetylmuramoyl-L-alanyl-D-glutamyl-6-carboxy-L-lysyl-D-alanyl-D-alanine carboxypeptidase (EC 3.4.17.8), encoded by MetaCyc_GCMY_454_MONOMER or MetaCyc_GCMY_981_MONOMER or MetaCyc_GCMY_2519_MONOMER or MetaCyc_GCMY_2921_MONOMER. KEGG R08850.
- a peptidoglycan dimer (meso-diaminopimelate containing) + 2 H2O ⇌ a peptidoglycan with D,D cross-links (meso-diaminopimelate containing) + 2 D-alanine zwitterion + Undecaprenyl diphosphate in the intracellular. MNXR62348_i (EC 3.4.16.4), encoded by MetaCyc_GCMY_454_MONOMER or MetaCyc_GCMY_981_MONOMER or MetaCyc_GCMY_2519_MONOMER or MetaCyc_GCMY_2921_MONOMER.
- H(+) + a peptidoglycan with D,D cross-link (E. faecium) + 4 D-alanine zwitterion + Undecaprenyl diphosphate ⇌ 2 a peptidoglycan dimer (E. faeciums) + 3 H2O in the intracellular. MNXR62358_i (EC 3.4.16.4), encoded by MetaCyc_GCMY_454_MONOMER or MetaCyc_GCMY_981_MONOMER or MetaCyc_GCMY_2519_MONOMER or MetaCyc_GCMY_2921_MONOMER.
- H(+) + a peptidoglycan with D,D cross-link (S. aureus) + 4 D-alanine zwitterion + Undecaprenyl diphosphate ⇌ 2 a peptidoglycan dimer (S. aureus) + 3 H2O in the intracellular. MNXR62278_i (EC 3.4.16.4), encoded by MetaCyc_GCMY_454_MONOMER or MetaCyc_GCMY_981_MONOMER or MetaCyc_GCMY_2519_MONOMER or MetaCyc_GCMY_2921_MONOMER.
- D-alanine zwitterion + UDP-N-acetylmuramoyl-L-alanyl-γ-D-glutamyl-L-lysyl-D-alanine ⇌ UDP-N-acetylmuramoyl-L-alanyl-gamma-D-glutamyl-L-lysyl-D-alanyl-D-alanine(3-) + H2O in the intracellular. MNXR35070_i (EC 3.4.17.14), encoded by MetaCyc_GCMY_454_MONOMER or MetaCyc_GCMY_981_MONOMER or MetaCyc_GCMY_2519_MONOMER or MetaCyc_GCMY_2921_MONOMER.
- H(+) + UDP-N-acetylmuramoyl-L-alanyl-gamma-D-glutamyl-L-lysyl-D-alanyl-D-alanine(3-) + ADP + phosphate ⇌ ATP + D-alanyl-D-alanine + UDP-N-acetylmuramoyl-L-alanyl-D-gamma-glutamyl-L-lysine(3-) in the intracellular. MNXR26369_i (EC 6.3.2.10), encoded by MetaCyc_GCMY_726_MONOMER.
- D-alanine zwitterion + a N-acetylglucosamine--N-acetylmuramyl-(tetrapeptide) pyrophosphoryl-undecaprenol ⇌ a lipid II + H2O in the intracellular. MNXR19851_i (EC 3.4.16.4), encoded by MetaCyc_GCMY_454_MONOMER or MetaCyc_GCMY_981_MONOMER or MetaCyc_GCMY_2519_MONOMER or MetaCyc_GCMY_2921_MONOMER.
- H(+) + a peptidoglycan dimer (meso-diaminopimelate containing) + Undecaprenyl diphosphate ⇌ 2 N-acetylmuramoyl-L-alanyl-D-glutamyl-meso-2,6-diaminopimelyl-D-alanyl-D-alanine-diphosphoundecaprenyl-N-acetylglucosamine in the intracellular. MNXR63920_i (EC 2.4.1.129), encoded by MetaCyc_GCMY_605_MONOMER.
- undecaprenyldiphosphonato-N-acetyl-(N-acetylglucosaminyl)muramoyl-L-alanyl-gamma-D-glutamyl-L-lysyl-D-alanyl-D-alanine + peptidoglycan ⇌ peptidoglycan + Undecaprenyl diphosphate in the intracellular. MNXR61525_i (EC 2.4.1.129), encoded by MetaCyc_GCMY_724_MONOMER or MetaCyc_GCMY_3605_MONOMER.
- H2O + crotonobetainyl-CoA ⇌ L-carnitinyl-CoA in the intracellular. MNXR61895_i (EC 4.2.1.-), encoded by MetaCyc_GCMY_2932_MONOMER.
- (S)-4,5-dihydroxypentane-2,3-dione ⇌ (2R,4S)-2-methyl-2,4-dihydroxydihydrofuran-3-one in the intracellular. MNXR62124_i, no gene assigned.
- H2O + (2R,4S)-2-methyl-2,4-dihydroxydihydrofuran-3-one ⇌ (2R,4S)-2-methyltetrahydrofuran-2,3,3,4-tetrol in the intracellular. MNXR62125_i, no gene assigned.
- H(+) + 5-dehydro-2-deoxy-D-gluconate ⇌ H(+) + 3D-3,5/4-trihydroxycyclohexane-1,2-dione + H2O in the intracellular. MNXR62109_i (EC 3.7.1.-), no gene assigned.
- H(+) + 3D-3,5/4-trihydroxycyclohexane-1,2-dione + H2O ⇌ 2D-2,3,5/4,6-pentahydroxycyclohexanone in the intracellular. MNXR56795_i (EC 4.2.1.44), encoded by MetaCyc_GCMY_2108_MONOMER.
- H2O + acryloyl-CoA(4-) ⇌ H(+) + CoA + acrylate in the intracellular. MNXR21142_i, encoded by MetaCyc_GCMY_1352_MONOMER.
- 2 H2O + acryloyl-CoA(4-) ⇌ H(+) + CoA + 3-hydroxypropanoate in the intracellular. MNXR21143_i, no gene assigned.
- cleaved repressor LexA ⇌ repressor LexA in the intracellular. MNXR19906_i (EC 3.4.21.88), encoded by MetaCyc_GCMY_236_MONOMER.
- a phosphorylated isocitrate dehydrogenase + ADP ⇌ an isocitrate dehydrogenase + ATP in the intracellular. MNXR20632_i (EC 2.7.11.5), encoded by MetaCyc_GCMY_1105_MONOMER or MetaCyc_GCMY_1106_MONOMER.
- an epoxyqueuosine34 in tRNA ⇌ queuosine at position 34 of a tRNA in the intracellular. MNXR49556_i, encoded by MetaCyc_GCMY_402_MONOMER.
- H2O + 3-trans,5-cis-tetradecadienoyl-CoA ⇌ H(+) + CoA + 3-trans,5-cis-tetradecadienoate in the intracellular. MNXR63918_i (EC 3.1.2.-), encoded by MetaCyc_GCMY_1081_MONOMER.
- an N-acetyl-β-D-hexosaminide + H2O ⇌ an N-acetyl-β-D-hexosamine + A in the intracellular. MNXR61712_i (EC 3.2.1.52), encoded by MetaCyc_GCMY_1792_MONOMER.
- H(+) + 2,4-dinitrophenyl-S-glutathione + Cl(-) ⇌ 1-chloro-2,4-dinitrobenzene + glutathione in the intracellular. MNXR61974_i (EC 2.5.1.18), encoded by MetaCyc_GCMY_2684_MONOMER or MetaCyc_GCMY_3442_MONOMER.
- glutathione + 4-hydroxynon-2-enal ⇌ 4-hydroxy-2-nonenal-glutathione conjugate in the intracellular. MNXR63158_i (EC 2.5.1.18), encoded by MetaCyc_GCMY_2684_MONOMER or MetaCyc_GCMY_3442_MONOMER.
- glutathione + RX ⇌ HX + a glutathione-toxin conjugate in the intracellular. MNXR20437_i (EC 2.5.1.18), encoded by MetaCyc_GCMY_2684_MONOMER or MetaCyc_GCMY_3442_MONOMER.
- hypoglycin A + glutathione ⇌ hypoglycin B + L-cysteinylglycine in the intracellular. MNXR23659_i (EC 2.3.2.2), encoded by MetaCyc_GCMY_2808_MONOMER.
- H2O + S-(2-hydroxyacyl)glutathione ⇌ glutathione + 2-hydroxy carboxylate in the intracellular. S-(2-Hydroxyacyl)glutathione hydrolase (EC 3.1.2.6), encoded by MetaCyc_GCMY_3169_MONOMER. KEGG R04090.
- H2O + an N-acetyl-D-galactosalaminyl-[glycoprotein] ⇌ Polysaccharide + N-acetyl-beta-D-galactosamine in the intracellular. MNXR62415_i (EC 3.2.1.52), encoded by MetaCyc_GCMY_1792_MONOMER.
- H2O + beta-D-GlcpNAc-(1->4)-beta-D-GlcpNAc-(1->4)-beta-D-GlcpNAc ⇌ N-acetyl-D-glucosamine + N,N'-diacetylchitobiose in the intracellular. MNXR62645_i (EC 3.2.1.52), encoded by MetaCyc_GCMY_1792_MONOMER.
- H2O + 2-deoxy-D-glucose 6-phosphate ⇌ phosphate + 2-deoxy-D-glucose in the intracellular. 2-Deoxy-D-glucose 6-phosphate phosphohydrolase (EC 3.1.3.68), encoded by MetaCyc_GCMY_1716_MONOMER. KEGG R02587.
- a (R)-3-hydroxycerotoyl-[acp] ⇌ a trans-hexacos-2-enoyl-[acp] + H2O in the intracellular. MNXR20822_i (EC 2.3.1.-), no gene assigned.
- 2-ammonio-2-deoxy-D-glucopyranose 6-phosphate(1-) + 2-ammonio-2-deoxy-D-glucopyranose ⇌ β-D-glucosaminyl-(1->4)-β-D-glucosamine-6-phosphate + H2O in the intracellular. MNXR62646_i (EC 3.2.1.-), encoded by MetaCyc_GCMY_2879_MONOMER.
- a DNA containing pyrimidine dimer + H2O ⇌ a DNA containing abasic site in the intracellular. MNXR61737_i (EC 3.2.2.17), encoded by MetaCyc_GCMY_178_MONOMER.
- a 3'-terminal unsaturated sugar + a 5'-phosphopolynucleotide ⇌ a DNA containing abasic site in the intracellular. MNXR20028_i (EC 4.2.99.18), encoded by MetaCyc_GCMY_2071_MONOMER.
- GlcNAc-1,6-anhMurNAc-L-Ala-γ-D-Glu-DAP-D-Ala + H2O ⇌ N-acetyl-β-D-glucosamine(anhydrous)-N-acetylmuramate + L-alanyl-gamma-D-glutamyl-meso-diaminopimelate-D-alanine in the intracellular. MNXR24228_i (EC 3.5.1.28), encoded by MetaCyc_GCMY_405_MONOMER or MetaCyc_GCMY_748_MONOMER or MetaCyc_GCMY_805_MONOMER or MetaCyc_GCMY_1222_MONOMER or MetaCyc_GCMY_2198_MONOMER or MetaCyc_GCMY_2489_MONOMER or MetaCyc_GCMY_2763_MONOMER or MetaCyc_GCMY_3406_MONOMER.
- N-acetyl-beta-D-glucosamine + 1,6-anhydro-N-acetyl-beta-muramate ⇌ N-acetyl-β-D-glucosamine(anhydrous)-N-acetylmuramate + H2O in the intracellular. MNXR63890_i (EC 3.2.1.52), encoded by MetaCyc_GCMY_1792_MONOMER.
- 3-trans,5-cis-tetradecadienoyl-CoA ⇌ 2-trans,5-cis-tetradecadienoyl-CoA in the intracellular. MNXR63919_i, no gene assigned.
- H2O + 2-trans,5-cis-tetradecadienoyl-CoA ⇌ 3-hydroxy-5-cis-tetradecenoyl-CoA in the intracellular. MNXR24269_i, no gene assigned.
- H2O + adenosylcobalamin 5'-phosphate ⇌ adenosylcobalamin + phosphate in the intracellular. MNXR9339_i (EC 3.1.3.73), encoded by MetaCyc_GCMY_1686_MONOMER.
- ATP + cob(I)yrinate a,c-diamide ⇌ adenosylcob(III)yrinate a,c-diamide + triphosphate(4-) in the intracellular. MNXR62102_i (EC 2.5.1.17), encoded by MetaCyc_GCMY_1687_MONOMER.
- H(+) + GMP(3-) + adenosylcobalamin 5'-phosphate ⇌ adenosylcobinamide-GDP + alpha-ribazole 5'-phosphate(2-) in the intracellular. MNXR11325_i (EC 2.7.8.26), encoded by MetaCyc_GCMY_1685_MONOMER.
- cyclobutadipyrimidine ⇌ DNA-Adjacent-Pyrimidines in the intracellular. MNXR61929_i (EC 4.1.99.3), encoded by MetaCyc_GCMY_2861_MONOMER.
- ATP + double-stranded DNA ⇌ a negatively supercoiled DNA + ADP + phosphate in the intracellular. MNXR61838_i (EC 5.99.1.3), encoded by MetaCyc_GCMY_4_MONOMER or MetaCyc_GCMY_2606_MONOMER.
- a negatively supercoiled DNA ⇌ a relaxed DNA in the intracellular. MNXR20040_i (EC 5.99.1.2), encoded by MetaCyc_GCMY_201_MONOMER or MetaCyc_GCMY_202_MONOMER or MetaCyc_GCMY_324_MONOMER or MetaCyc_GCMY_1633_MONOMER or MetaCyc_GCMY_1691_MONOMER.
- double-stranded DNA ⇌ a 5' phosphodinucleotide + a 5'-phosphooligonucleotide in the intracellular. MNXR61645_i (EC 3.1.21.1), encoded by MetaCyc_GCMY_143_MONOMER.
- double-stranded DNA ⇌ a 5'-phosphooligonucleotide in the intracellular. MNXR63859_i (EC 3.1.11.5), encoded by MetaCyc_GCMY_800_MONOMER or MetaCyc_GCMY_802_MONOMER or MetaCyc_GCMY_803_MONOMER.
- sedoheptulose 7-phosphate(2-) ⇌ D-glycero-D-manno-heptose 7-phosphate in the intracellular. D-glycero-beta-D-manno-heptose-7-phosphate aldose-ketose-isomerase (EC 5.3.1.28), encoded by MetaCyc_GCMY_884_MONOMER. KEGG R09768.
- H(+) + D-glycero-beta-D-manno-heptose 1,7-bisphosphate + ADP ⇌ D-glycero-D-manno-heptose 7-phosphate + ATP in the intracellular. MNXR58824_i (EC 2.7.1.167), encoded by MetaCyc_GCMY_535_MONOMER.
- H(+) + N-acetyllactosamine + UDP ⇌ N-acetyl-beta-D-glucosamine + UDP-alpha-D-galactose in the intracellular. MNXR62042_i (EC 2.4.1.90), encoded by MetaCyc_GCMY_2523_MONOMER or MetaCyc_GCMY_2530_MONOMER.
- H(+) + N-acetyl-D-glucosamine 6-phosphate + ADP ⇌ N-acetyl-beta-D-glucosamine + ATP in the intracellular. MNXR20567_i (EC 2.7.1.59), encoded by MetaCyc_GCMY_1162_MONOMER or MetaCyc_GCMY_1163_MONOMER or MetaCyc_GCMY_2306_MONOMER.
- H(+) + UDP + galactosyl-glucosyl-(heptosyl)3-Kdo2-lipid A-bisphosphate ⇌ UDP-alpha-D-galactose + glucosyl-(heptosyl)3-Kdo2-lipid A-bisphosphate in the intracellular. MNXR63879_i (EC 2.4.1.44), no gene assigned.
- H(+) + ADP + glucosyl-(heptosyl)3-Kdo2-lipid A-bisphosphate ⇌ ATP + glucosyl-(heptosyl)3-Kdo2-lipid A-phosphate in the intracellular. MNXR37957_i (EC 2.7.1.-), no gene assigned.
- H(+) + ADP + glucosyl-(heptosyl)3-Kdo2-lipid A-phosphate ⇌ ADP-L-glycero-beta-D-manno-heptose + glucosyl-(heptosyl)2-Kdo2-lipid A-phosphate in the intracellular. MNXR37956_i (EC 2.4.-.-), encoded by MetaCyc_GCMY_63_MONOMER.
- H(+) + ADP + glucosyl-(heptosyl)2-Kdo2-lipid A-phosphate ⇌ ATP + glucosyl-(heptosyl)2-Kdo2-lipid A in the intracellular. MNXR37955_i (EC 2.7.1.-), no gene assigned.
- H(+) + UDP + glucosyl-(heptosyl)2-Kdo2-lipid A ⇌ UDP-D-glucose(2-) + (heptosyl)2-Kdo2-lipid A in the intracellular. MNXR63878_i (EC 2.4.1.-), no gene assigned.
- H(+) + ADP + (heptosyl)2-Kdo2-lipid A ⇌ ADP-L-glycero-beta-D-manno-heptose + heptosyl-Kdo2-lipid A in the intracellular. MNXR37951_i (EC 2.-.-.-), encoded by MetaCyc_GCMY_68_MONOMER or MetaCyc_GCMY_69_MONOMER.
- H(+) + ADP + lipid A-core ⇌ ADP-L-glycero-beta-D-manno-heptose + galactosyl-(glucosyl)3-(heptosyl)3-Kdo2-lipid A-bisphosphate in the intracellular. MNXR37961_i (EC 2.4.-.-), no gene assigned.
- H(+) + UDP + galactosyl-(glucosyl)3-(heptosyl)3-Kdo2-lipid A-bisphosphate ⇌ UDP-D-glucose(2-) + galactosyl-(glucosyl)2-(heptosyl)3-Kdo2-lipid A-bisphosphate in the intracellular. MNXR63881_i (EC 2.4.1.58), no gene assigned.
- H(+) + UDP + galactosyl-(glucosyl)2-(heptosyl)3-Kdo2-lipid A-bisphosphate ⇌ UDP-D-glucose(2-) + galactosyl-glucosyl-(heptosyl)3-Kdo2-lipid A-bisphosphate in the intracellular. MNXR63880_i (EC 2.4.1.73), no gene assigned.
- a glucosylated glycogenin + UDP ⇌ a glucosylated glycogenin + UDP-D-glucose(2-) in the intracellular. MNXR63367_i (EC 2.4.1.11), encoded by MetaCyc_GCMY_3652_MONOMER.
- 2 H(+) + ADP-L-glycero-beta-D-manno-heptose + Kdo2-lipid A(6-) ⇌ ADP + heptosyl-Kdo2-lipid A in the intracellular. MNXR37953_i (EC 2.4.-.-), encoded by MetaCyc_GCMY_68_MONOMER.
- H(+) + dTDP + alpha-D-FucNAc4-(1->4)-beta-D-ManNAcA-(1->4)-D-GlcNAc-undecaprenyl diphosphate ⇌ beta-D-ManNAcA-(1->4)-alpha-D-GlcNAc-1-diphospho-ditrans,octacis-undecaprenol + dTDP-4-acetamido-4,6-dideoxy-D-galactose in the intracellular. MNXR61951_i (EC 2.4.1.-), encoded by MetaCyc_GCMY_97_MONOMER.
- a tRNA pseudouridine55 ⇌ a tRNA uridine55 in the intracellular. MNXR9190_i (EC 5.4.99.25), encoded by MetaCyc_GCMY_822_MONOMER.
- a tRNA pseudouridine65 ⇌ a tRNA uridine65 in the intracellular. MNXR9191_i (EC 5.4.99.26), encoded by MetaCyc_GCMY_822_MONOMER.
- a tRNA pseudouridine13 ⇌ a tRNA uridine13 in the intracellular. MNXR9192_i (EC 5.4.99.27), encoded by MetaCyc_GCMY_822_MONOMER.
- H(+) + a kanamycin-3-phosphate + ADP ⇌ kanamycins + ATP in the intracellular. MNXR20475_i (EC 2.7.1.95), encoded by MetaCyc_GCMY_3852_MONOMER.
- a (R)-3-hydroxylignoceroyl-[acp] ⇌ a trans-tetracos-2-enoyl-[acp] + H2O in the intracellular. MNXR24544_i (EC 2.3.1.-), no gene assigned.
- a DNA containing 6-O-methylguanine + peptidyl-cysteine ⇌ DNA (without 6-O-methylguanine) + a protein-S-methyl-L-cysteine in the intracellular. MNXR61487_i (EC 2.1.1.63), encoded by MetaCyc_GCMY_2500_MONOMER.
- a protein with correct disulfide bonds ⇌ a protein with incorrect disulfide bonds in the intracellular. MNXR20038_i (EC 5.3.4.1), encoded by MetaCyc_GCMY_3851_MONOMER.
- a (R)-3-hydroxyarachidoyl-[acp] ⇌ a trans-eicos-2-enoyl-[acp] + H2O in the intracellular. MNXR24494_i (EC 2.3.1.-), no gene assigned.
- H(+) + phenol + sulfate ⇌ aryl sulfate + H2O in the intracellular. aryl-sulfate sulfohydrolase (EC 3.1.6.1), encoded by MetaCyc_GCMY_2783_MONOMER or MetaCyc_GCMY_3343_MONOMER. KEGG R01243.
- H2O + 5-chloro-4-hydroxy-2-oxopentanoate ⇌ 5-chloro-5-deoxy-D-ribonate in the intracellular. MNXR21669_i (EC 4.2.1.-), encoded by MetaCyc_GCMY_78_MONOMER.
- a 3' half-tRNA molecule with a hydroxyl on its 5' end ⇌ a ligated tRNA in the intracellular. MNXR24190_i (EC 6.5.1.-), encoded by MetaCyc_GCMY_786_MONOMER.
- (S)-4,5-dihydroxypentane-2,3-dione ⇌ (2S,4S)-2-methyl-2,4-dihydroxydihydrofuran-3-one in the intracellular. MNXR20792_i, no gene assigned.
- H2O + (2S,4S)-2-methyl-2,4-dihydroxydihydrofuran-3-one ⇌ (2S,4S)-2-methyl-2,3,3,4-tetrahydroxytetrahydrofuran in the intracellular. MNXR20794_i, no gene assigned.
- (6R)-5,10-methenyltetrahydrofolate + ADP + phosphate ⇌ (6S)-5-formyltetrahydrofolate(2-) + ATP in the intracellular. MNXR2316_i (EC 6.3.3.2), encoded by MetaCyc_GCMY_3331_MONOMER.
- H2O + phosphatidylglycerophosphate (1-octadecenoyl(9Z), 2-palmitoyl) ⇌ phosphate + 1-18:1-2-16:0-phosphatidylglycerol in the intracellular. MNXR62919_i (EC 3.1.3.27), encoded by MetaCyc_GCMY_1049_MONOMER or MetaCyc_GCMY_2330_MONOMER.
- 2-Hydroxy-2,4-pentadienoate ⇌ (3Z)-2-oxopent-3-enoate in the intracellular. MNXR63002_i, no gene assigned.
- a cis-Δ3-decenoyl-[acp] ⇌ a trans-Δ2-decenoyl-[acp] in the intracellular. MNXR20037_i (EC 5.3.3.14), no gene assigned.
- an AP(apurinic or apyrimidinic) site created by glycosylic bond cleavage ⇌ a damaged DNA (purine or pyrimidine) in the intracellular. MNXR24139_i (EC 3.2.2.23), encoded by MetaCyc_GCMY_56_MONOMER.
- H2O + peptidoglycan D-alanyl-DAP crosslink ⇌ peptidoglycan tetrapeptide, glycan chain 1 + peptidoglycan tetrapeptide, glycan chain 2 in the intracellular. MNXR49853_i (EC 3.4.-.-), encoded by MetaCyc_GCMY_2796_MONOMER.
- H(+) + ADP + D-tagatofuranose 6-phosphate(2-) ⇌ ATP + keto-D-tagatose in the intracellular. MNXR38077_i (EC 2.7.1.101), encoded by MetaCyc_GCMY_2793_MONOMER.
- CMP + H2O ⇌ cytidine + phosphate in the intracellular. RXN-14026, encoded by MetaCyc_GCMY_1120_MONOMER or MetaCyc_GCMY_2664_MONOMER or MetaCyc_GCMY_3808_MONOMER.
- a C terminal 32 aminoacid peptide + a large subunit of hydrogenase 3 ⇌ a precursor of large subunit of hydrogenase 3 + H2O in the intracellular. MNXR63865_i (EC 3.4.23.51), encoded by MetaCyc_GCMY_3249_MONOMER.
- 3-oxo-24-ethyl-cholest-5-ene ⇌ 3-oxo-24-ethyl-cholest-4-ene in the intracellular. MNXR22368_i (EC 5.3.3.1), no gene assigned.
- DNA combined with exogenous DNA to form a recombinational junction ⇌ resolution of recombinational junction formation of two intact strands in the intracellular. MNXR19655_i (EC 3.1.22.4), encoded by MetaCyc_GCMY_1580_MONOMER.
- cholest-4-en-3-one ⇌ cholest-5-en-3-one in the intracellular. MNXR22310_i (EC 5.3.3.1), encoded by MetaCyc_GCMY_2488_MONOMER.
- a tRNA pseudouridine38-40 ⇌ a tRNA uridine38-40 in the intracellular. MNXR48354_i (EC 5.4.99.12), encoded by MetaCyc_GCMY_468_MONOMER or MetaCyc_GCMY_822_MONOMER or MetaCyc_GCMY_2696_MONOMER or MetaCyc_GCMY_3228_MONOMER.
- a DNA segment ⇌ a DNA segment in reverse orientation in the intracellular. MNXR24194_i (EC 5.99.1.-), encoded by MetaCyc_GCMY_3215_MONOMER.
- H2O + D-fructofuranose 1-phosphate(2-) ⇌ keto-D-fructose + phosphate in the intracellular. MNXR24215_i (EC 3.1.3.-), encoded by MetaCyc_GCMY_3205_MONOMER.
- H2O + Asn-tRNA(Asn) ⇌ 2 H(+) + L-asparagine zwitterion + tRNA(Asn) in the intracellular. MNXR62606_i (EC 3.1.1.29), encoded by MetaCyc_GCMY_1539_MONOMER.
- H2O + N-substituted aminoacyl-tRNA ⇌ an N-substituted amino acid + polynucleotide in the intracellular. MNXR61873_i (EC 3.1.1.29), encoded by MetaCyc_GCMY_1539_MONOMER.
- polynucleotide ⇌ tRNA containing 5,6-dihydrouridine in the intracellular. MNXR63853_i, encoded by MetaCyc_GCMY_2799_MONOMER.
- Leu-tRNA(Leu) + protein polypeptide chain ⇌ L-leucyl-protein + polynucleotide in the intracellular. L-Leucyl-tRNA:protein leucyltransferase (EC 2.3.2.6), encoded by MetaCyc_GCMY_2466_MONOMER. KEGG R03813.
- H(+) + serine zwitterion + phosphate ⇌ H(+) + O-phosphonatooxyserine(2-) + H2O in the intracellular. MNXR56429_i (EC 3.1.3.3), encoded by MetaCyc_GCMY_612_MONOMER.
- cellodextrin ⇌ cellulose + H2O in the intracellular. MNXR49662_i (EC 3.2.1.4), encoded by MetaCyc_GCMY_3217_MONOMER or MetaCyc_GCMY_3731_MONOMER.
- a tRNA pseudouridine32 ⇌ a tRNA uridine32 in the intracellular. MNXR9193_i (EC 5.4.99.28), encoded by MetaCyc_GCMY_822_MONOMER or MetaCyc_GCMY_2294_MONOMER or MetaCyc_GCMY_3182_MONOMER.
- H(+) + ADP + an N-acyl-D-mannosamine 6-phosphate ⇌ ATP + an N-acyl-D-mannosamine in the intracellular. MNXR20574_i (EC 2.7.1.60), encoded by MetaCyc_GCMY_594_MONOMER.
- a 23S rRNA pseudouridine2457 ⇌ a 23S rRNA uridine2457 in the intracellular. MNXR9197_i (EC 5.4.99.20), encoded by MetaCyc_GCMY_2294_MONOMER or MetaCyc_GCMY_3182_MONOMER.
- a pseudouridine2605 in 23S rRNA ⇌ a 23S rRNA uridine2605 in the intracellular. MNXR9199_i (EC 5.4.99.22), encoded by MetaCyc_GCMY_2294_MONOMER or MetaCyc_GCMY_3182_MONOMER.
- a 23S rRNA pseudouridine955/2504/2580 ⇌ a 23S rRNA uridine955/2504/2580 in the intracellular. MNXR21745_i (EC 5.4.99.24), encoded by MetaCyc_GCMY_2294_MONOMER or MetaCyc_GCMY_2355_MONOMER or MetaCyc_GCMY_3182_MONOMER.
- a 23S rRNA pseudouridine2604 ⇌ a uridine2604 in 23S rRNA in the intracellular. MNXR9198_i (EC 5.4.99.21), encoded by MetaCyc_GCMY_2294_MONOMER or MetaCyc_GCMY_3182_MONOMER.
- D-arabinose 5-phosphate ⇌ D-ribulose 5-phosphate(2-) in the intracellular. D-arabinose-5-phosphate aldose-ketose-isomerase (EC 5.3.1.13), encoded by MetaCyc_GCMY_574_MONOMER. KEGG R01530.
- a 23S rRNA pseudouridine1911/1915/1917 ⇌ a 23S rRNA uridine1911/1915/1917 in the intracellular. MNXR21744_i (EC 5.4.99.23), encoded by MetaCyc_GCMY_2294_MONOMER or MetaCyc_GCMY_3182_MONOMER.
- a peptidoglycan polymer ⇌ a peptidoglycan polymer with GlcNAc end + a peptidoglycan polymer with 1,6-anhydromuropeptide end in the intracellular. MNXR24217_i (EC 3.2.1.-), encoded by MetaCyc_GCMY_615_MONOMER or MetaCyc_GCMY_809_MONOMER or MetaCyc_GCMY_2763_MONOMER or MetaCyc_GCMY_3170_MONOMER.
- starch + H2O ⇌ a large-branched glucan in the intracellular. MNXR22478_i (EC 3.2.1.1), encoded by MetaCyc_GCMY_2106_MONOMER.
- glycolaldehyde + 2-amino-6-(hydroxymethyl)-7,8-dihydropteridin-4-ol ⇌ 7,8-dihydromonapterin in the intracellular. MNXR62226_i (EC 4.1.2.25), encoded by MetaCyc_GCMY_526_MONOMER.
- single-stranded DNA ⇌ a short RNA Segment in the intracellular. MNXR63873_i (EC 2.7.7.-), encoded by MetaCyc_GCMY_362_MONOMER or MetaCyc_GCMY_522_MONOMER.
- H2O + salicyl-6-hydroxy-2-cyclohexene-on-oyl ⇌ H(+) + salicyl alcohol + 6-hydroxy-2-cyclohexen-one-carboxylate in the intracellular. MNXR22021_i (EC 3.1.1.1), encoded by MetaCyc_GCMY_3627_MONOMER.
- H2O + benzyl-6-hydroxy-2-cyclohexene-on-oyl ⇌ H(+) + benzyl alcohol + 6-hydroxy-2-cyclohexen-one-carboxylate in the intracellular. MNXR22022_i (EC 3.1.1.1), encoded by MetaCyc_GCMY_3627_MONOMER.
- D-galacturonate ⇌ D-tagaturonate in the intracellular. MNXR2850_i (EC 5.3.1.12), encoded by MetaCyc_GCMY_500_MONOMER.
- an insertion sequence element IS30 ⇌ an insertion sequence IS30 with integrated transposon in the intracellular. MNXR24206_i (EC 2.7.7.-), encoded by MetaCyc_GCMY_37_MONOMER or MetaCyc_GCMY_635_MONOMER or MetaCyc_GCMY_914_MONOMER or MetaCyc_GCMY_915_MONOMER or MetaCyc_GCMY_1313_MONOMER or MetaCyc_GCMY_2877_MONOMER or MetaCyc_GCMY_3082_MONOMER.
- H2O + 1,6-anhydro-N-acetyl-beta-muramate + ATP ⇌ H(+) + N-acetyl-beta-muramate 6-phosphate + ADP in the intracellular. ATP:1,6-anhydro-N-acetylmuramate 6-phosphotransferase (EC 2.7.1.170), encoded by MetaCyc_GCMY_2078_MONOMER. KEGG R09640.
- H(+) + H2O + N-methylmyosmine ⇌ H(+) + pseudooxynicotine in the intracellular. MNXR62778_i, no gene assigned.
- H(+) + UDP-N-acetylmuramoyl-L-alanyl-D-gamma-glutamyl-meso-2,6-diaminoheptanedioate(4-) + ADP + phosphate ⇌ ATP + UDP-N-acetyl-alpha-D-muramate + L-Ala-D-Glu-meso-A2pm in the intracellular. MNXR56026_i (EC 6.3.2.-), encoded by MetaCyc_GCMY_441_MONOMER.
- H(+) + D-hexose 6-phosphate + ADP ⇌ D-hexose + ATP in the intracellular. ATP:D-hexose 6-phosphotransferase (EC 2.7.1.1), encoded by MetaCyc_GCMY_1253_MONOMER. KEGG R02848.
- peptidylproline (ω = 180) ⇌ peptidylproline (ω = 0) in the intracellular. MNXR49336_i (EC 5.2.1.8), encoded by MetaCyc_GCMY_429_MONOMER or MetaCyc_GCMY_693_MONOMER or MetaCyc_GCMY_1072_MONOMER or MetaCyc_GCMY_2983_MONOMER or MetaCyc_GCMY_3579_MONOMER or MetaCyc_GCMY_3581_MONOMER or MetaCyc_GCMY_3588_MONOMER.
- ADP + single-stranded DNA + phosphate ⇌ a supercoiled duplex DNA + ATP in the intracellular. MNXR63871_i, encoded by MetaCyc_GCMY_28_MONOMER or MetaCyc_GCMY_119_MONOMER or MetaCyc_GCMY_242_MONOMER or MetaCyc_GCMY_316_MONOMER or MetaCyc_GCMY_1272_MONOMER or MetaCyc_GCMY_1598_MONOMER or MetaCyc_GCMY_2009_MONOMER.
- H2O + phenylhydantoin ⇌ corresponding carbamoyl amino acid in the intracellular. MNXR24149_i (EC 3.5.2.-), encoded by MetaCyc_GCMY_3501_MONOMER.
- H(+) + H2O + guanidine + (S)-1-pyrroline-5-carboxylate ⇌ H(+) + N(omega)-hydroxyarginine in the intracellular. MNXR9565_i (EC 1.14.11.34), no gene assigned.
- glycine + L-tyrosine zwitterion + L-aspartate(1-) + L-lysinium(1+) + L-threonine zwitterion + L-isoleucine zwitterion + L-leucine zwitterion + L-valine zwitterion + L-argininium(1+) + L-asparagine zwitterion + glutamate(1-) + L-glutamine zwitterion + L-proline + L-histidine zwitterion + L-alanine zwitterion + L-serine + L-cysteine zwitterion + L-methionine zwitterion + L-phenylalanine + L-tryptophan zwitterion + AMP + GMP(3-) + CMP + UMP(2-) + dAMP + dGMP(2-) + dCMP(2-) + dTMP + glycogen + ATP → ADP + phosphate + biomass in the biomass. BIOMASS_REACTION, no gene assigned.
- ATP + long chain polyphosphate ⇌ long chain polyphosphate + ADP in the intracellular. MNXR20651_i (EC 2.7.4.1), encoded by MetaCyc_GCMY_1173_MONOMER.
- H2O + long chain polyphosphate ⇌ long chain polyphosphate + phosphate in the intracellular. MNXR20341_i (EC 3.6.1.11), encoded by MetaCyc_GCMY_1172_MONOMER.
- polypeptide ⇌ 2 polypeptide in the intracellular. MNXR19827_i (EC 3.4.11.-, 3.4.11.2, 3.4.21.-), encoded by MetaCyc_GCMY_1345_MONOMER or MetaCyc_GCMY_583_MONOMER or MetaCyc_GCMY_3072_MONOMER.